# De Novo Triacylglycerol Biosynthesis TG(18:1(11Z)/20:3(5Z,8Z,11Z)/22:5(7Z,10Z,13Z,16Z,19Z)) (SMP0066278, PW067288)

Organism: Mus musculus
Category: Metabolic

## Description
A triglyceride (TG, triacylglycerol, TAG, or triacylglyceride) is an ester derived from glycerol and three fatty acids. Triglycerides are the main constituents of body fat in humans and other animals, as well as vegetable fat. They are also present in the blood to enable the bidirectional transference of adipose fat and blood glucose from the liver, and are a major component of human skin oils (Wikipedia). De novo biosynthesis of triglycerides is also known as the phosphatidic acid pathway, and it is mainly associated with the liver and adipose tissue. All membrane-localized enzymes are coloured dark green in the image. First, dihydroxyacetone phosphate (or glycerone phosphate) from glycolysis is used by the cytosolic enzyme glycerol-3-phosphate dehydrogenase [NAD(+)] to synthesize sn-glycerol 3-phosphate. Second, the mitochondrial outer membrane enzyme glycerol-3-phosphate acyltransferase esterifies an acyl-group to the sn-1 position of sn-glycerol 3-phosphate to form 1-acyl-sn-glycerol 3-phosphate (lysophosphatidic acid or LPA). The next three steps are localized to the endoplasmic reticulum membrane. The enzyme 1-acyl-sn-glycerol-3-phosphate acyltransferase converts LPA into phosphatidic acid (1,2-diacyl-sn-glycerol 3-phosphate) by esterifying an acyl-group to the sn-2 position of the glycerol backbone. Next, magnesium-dependent phosphatidate phosphatase catalyzes the conversion of phosphatidic acid into diacylglycerol. Last, the enzyme diacylglycerol O-acyltransferase synthesizes triacylglycerol from diacylglycerol and a fatty acyl-CoA.

## Proteins
Diacylglycerol O-acyltransferase 1 (Dgat1, Q9Z2A7); Glycerol-3-phosphate acyltransferase 1, mitochondrial (Gpam, Q61586); Phosphatidate phosphatase LPIN1 (Lpin1, Q91ZP3); 1-acyl-sn-glycerol-3-phosphate acyltransferase beta (Agpat2, Q8K3K7); Glycerol-3-phosphate dehydrogenase [NAD(+)], cytoplasmic (Gpd1, P13707)

## Metabolites
Clupanodonoyl-CoA; Coenzyme A; DG(18:1(11Z)/20:3(5Z,8Z,11Z)/0:0); Dihydroxyacetone phosphate; Glycerol 3-phosphate; Hydrogen Ion; LPA(18:1(11Z)/0:0); Meadoyl-CoA; NAD; NADH; PA(18:1(11Z)/20:3(5Z,8Z,11Z)); Phosphate; TG(18:1(11Z)/20:3(5Z,8Z,11Z)/22:5(7Z,10Z,13Z,16Z,19Z)); Water; cis-Vaccenoyl-CoA

## Reactions and transport
1. NADH + Dihydroxyacetone phosphate + Hydrogen Ion => NAD + Glycerol 3-phosphate; catalysed by Glycerol-3-phosphate dehydrogenase [NAD(+)], cytoplasmic (Gpd1)
2. Glycerol 3-phosphate + cis-Vaccenoyl-CoA => Coenzyme A + LPA(18:1(11Z)/0:0); catalysed by Glycerol-3-phosphate acyltransferase 1, mitochondrial (Gpam)
3. Transport: LPA(18:1(11Z)/0:0) [Mitochondrial Outer Membrane] => LPA(18:1(11Z)/0:0) [Endoplasmic Reticulum Membrane]
4. Meadoyl-CoA + LPA(18:1(11Z)/0:0) => Coenzyme A + PA(18:1(11Z)/20:3(5Z,8Z,11Z)); catalysed by 1-acyl-sn-glycerol-3-phosphate acyltransferase beta (Agpat2)
5. Water + PA(18:1(11Z)/20:3(5Z,8Z,11Z)) => DG(18:1(11Z)/20:3(5Z,8Z,11Z)/0:0) + Phosphate; catalysed by Phosphatidate phosphatase LPIN1 (Lpin1)
6. Clupanodonoyl-CoA + DG(18:1(11Z)/20:3(5Z,8Z,11Z)/0:0) => Coenzyme A + TG(18:1(11Z)/20:3(5Z,8Z,11Z)/22:5(7Z,10Z,13Z,16Z,19Z)); catalysed by Diacylglycerol O-acyltransferase 1 (Dgat1)

## Linked pathways
Glycolysis via Dihydroxyacetone phosphate